One subsystem of AGORA2 Sarcina nov ERR1022316, a genome-scale metabolic model of Sarcina nov ERR1022316, version 2.01: 7 reactions and 7 genes.

- Acetyl-CoA + L-glutamate => N-acetyl-L-glutamate(2-) + CoA + H+ in the cytosol. N-acetylglutamate synthase (EC 2.3.1.1), encoded by ERR1022316.contigs.RAST.CDS.1160. MetaNetX MNXR30582.
- N(2)-acetyl-L-ornithine + H2O <=> Acetate + Ornithine in the cytosol. Acetylornithine deacetylase, reversible (EC 3.5.1.14, 3.5.1.16), encoded by ERR1022316.contigs.RAST.CDS.2681. MetaNetX MNXR30607.
- Carbamoyl phosphate + Ornithine <=> L-citrulline + H+ + phosphate in the cytosol. ornithine carbamoyltransferase (EC 2.1.3.3), encoded by ERR1022316.contigs.RAST.CDS.1157 or ERR1022316.contigs.RAST.CDS.2680. MetaNetX MNXR51003.
- H+ + Ornithine => CO2 + Putrescine in the cytosol. Ornithine Decarboxylase (EC 4.1.1.17), encoded by ERR1022316.contigs.RAST.CDS.2604. Rhea 22967; KEGG R00670; MetaNetX MNXR102209.
- 2-acetamido-5-oxopentanoate + NADP+ + phosphate <=> N-acetyl-L-gamma-glutamyl phosphate(3-) + H+ + NADPH in the cytosol. N-acetyl-g-glutamyl-phosphate reductase (EC 1.2.1.38), encoded by ERR1022316.contigs.RAST.CDS.1161. MetaNetX MNXR571.
- L-arginine + H2O => Ornithine + Urea in the cytosol. Arginase (EC 3.5.3.1), encoded by ERR1022316.contigs.RAST.CDS.2324. Rhea 20572; KEGG R00551; MetaNetX MNXR95945.
- L-Glutamate 5-semialdehyde => 1-Pyrroline-5-carboxylate + H2O + H+ in the cytosol. L-Glutamate 5-Semialdehyde Dehydratase (Spontaneous), no gene assigned. Rhea 28237; KEGG R03314; MetaNetX MNXR99897.

Subsystem: Urea cycle